Organism: Escherichia coli (strain K12)
Category: Metabolite Pathway / Metabolic
Propagated by homology from SMP0641517

## Description
Phospholipids are membrane components in E. coli. The major phospholipids of E. coli are phosphatidylethanolamine, phosphatidylglycerol, and cardiolipin. All phospholipids contain sn-glycerol-3-phosphate esterified with fatty acids at the sn-1 and sn-2 positions. The reaction starts from a glycerone phosphate (dihydroxyacetone phosphate) produced in glycolysis. The glycerone phosphate is transformed into an sn-glycerol 3-phosphate (glycerol 3 phosphate) by NADPH-driven glycerol-3-phosphate dehydrogenase. sn-Glycerol 3-phosphate is transformed to a 1-acyl-sn-glycerol 3-phosphate (lysophosphatidic acid). This can be achieved by an sn-glycerol-3-phosphate acyltransferase that interacts either with a long-chain acyl-CoA or with an acyl-[acp]. The 1-acyl-sn-glycerol 3-phosphate is transformed into a 1,2-diacyl-sn-glycerol 3-phosphate (phosphatidic acid) through a 1-acylglycerol-3-phosphate O-acyltransferase. This compound is then converted into a CPD-diacylglycerol through a CTP phosphatidate cytididyltransferase. CPD-diacylglycerol can be transformed either into an L-1-phosphatidylserine or an L-1-phosphatidylglycerol-phosphate through a phosphatidylserine synthase or a phosphatidylglycerophosphate synthase, respectively. The L-1-phosphatidylserine transforms into L-1-phosphatidylethanolamine through a phosphatidylserine decarboxylase. On the other hand, L-1-phosphatidylglycerol-phosphate gets transformed into an L-1-phosphatidyl-glycerol through a phosphatidylglycerophosphatase. These 2 products combine to produce a cardiolipin and an ethanolamine. The L-1 phosphatidyl-glycerol can also interact with cardiolipin synthase resulting in a glycerol and a cardiolipin.

Pathway: Cardiolipin Biosynthesis CL(17:0cycw7/16:1(9Z)/14:0/16:1(9Z)) (SMP0669443)